Metabolic pathways - Mixta hanseatica (part 2 of 9)
KEGG pathway mhan01100
Organism: Mixta hanseatica (Prokaryotes > Bacteria > Enterobacteria > Mixta)
Projected from a reference pathway through KEGG orthologs, so not all of it need apply to this organism.
Only part of this genome's gene assignments is listed here.

De novo purine biosynthesis, PRPP + glutamine => IMP (module M00048, complete in this genome)
Step 9: 1-(5'-Phosphoribosyl)-5-amino-4-(N-succinocarboxamide)-imidazole <=> 1-(5'-Phosphoribosyl)-5-amino-4-imidazolecarboxamide. 1-(5'-Phosphoribosyl)-5-amino-4-(N-succinocarboxamide)-imidazole <=> Fumarate + 1-(5'-Phosphoribosyl)-5-amino-4-imidazolecarboxamide (R04559, EC 4.3.2.2). Catalysed by adenylosuccinate lyase: purB (K6958_08810).
Step 10: 1-(5'-Phosphoribosyl)-5-amino-4-imidazolecarboxamide <=> 1-(5'-Phosphoribosyl)-5-formamido-4-imidazolecarboxamide. 10-Formyltetrahydrofolate + 1-(5'-Phosphoribosyl)-5-amino-4-imidazolecarboxamide <=> Tetrahydrofolate + 1-(5'-Phosphoribosyl)-5-formamido-4-imidazolecarboxamide (R04560, EC 2.1.2.3). Catalysed by phosphoribosylaminoimidazolecarboxamide formyltransferase / IMP cyclohydrolase: purH (K6958_18700).
Step 11: 1-(5'-Phosphoribosyl)-5-formamido-4-imidazolecarboxamide <=> IMP. IMP + H2O <=> 1-(5'-Phosphoribosyl)-5-formamido-4-imidazolecarboxamide (R01127, EC 3.5.4.10). Catalysed by phosphoribosylaminoimidazolecarboxamide formyltransferase / IMP cyclohydrolase: purH.

Pentose phosphate pathway (Pentose phosphate cycle) (module M00004, complete in this genome)
Step 1: beta-D-Glucose 6-phosphate <=> D-Glucono-1,5-lactone 6-phosphate. beta-D-Glucose 6-phosphate + NADP+ <=> D-Glucono-1,5-lactone 6-phosphate + NADPH + H+ (R02736, EC 1.1.1.363, 1.1.1.49). Catalysed by glucose-6-phosphate 1-dehydrogenase: zwf (K6958_11920). Alternatively: beta-D-Glucose 6-phosphate + NAD+ <=> D-Glucono-1,5-lactone 6-phosphate + NADH + H+ (R10907, EC 1.1.1.363). Catalysed by glucose-6-phosphate 1-dehydrogenase: zwf.
Step 2: D-Glucono-1,5-lactone 6-phosphate <=> 6-Phospho-D-gluconate. D-Glucono-1,5-lactone 6-phosphate + H2O <=> 6-Phospho-D-gluconate (R02035, EC 3.1.1.31). Catalysed by 6-phosphogluconolactonase: pgl (K6958_07055), K6958_17750.
Step 3: 6-Phospho-D-gluconate <=> D-Ribulose 5-phosphate. 6-Phospho-D-gluconate + NADP+ <=> D-Ribulose 5-phosphate + CO2 + NADPH + H+ (R01528, EC 1.1.1.44). Catalysed by 6-phosphogluconate dehydrogenase: gndA (K6958_13105). Alternatively: 6-Phospho-D-gluconate + NAD+ <=> D-Ribulose 5-phosphate + CO2 + NADH + H+ (R10221, EC 1.1.1.343). Catalysed by 6-phosphogluconate dehydrogenase: gndA.
Step 4: D-Ribulose 5-phosphate <=> D-Xylulose 5-phosphate (R01529, EC 5.1.3.1). Catalysed by ribulose-phosphate 3-epimerase: rpe (K6958_01740).
Step 5: From the product of step 3: D-Ribulose 5-phosphate <=> D-Ribose 5-phosphate. D-Ribose 5-phosphate <=> D-Ribulose 5-phosphate (R01056, EC 5.3.1.6). Catalysed by ribose 5-phosphate isomerase A: rpiA (K6958_16875).
Step 6: D-Ribose 5-phosphate + D-Xylulose 5-phosphate <=> Sedoheptulose 7-phosphate + D-Glyceraldehyde 3-phosphate. Sedoheptulose 7-phosphate + D-Glyceraldehyde 3-phosphate <=> D-Ribose 5-phosphate + D-Xylulose 5-phosphate (R01641, EC 2.2.1.1). Catalysed by transketolase: tkt (K6958_14670), tkt (K6958_16920).
Step 7: Sedoheptulose 7-phosphate + D-Glyceraldehyde 3-phosphate <=> D-Erythrose 4-phosphate + D-Fructose 6-phosphate (R08575, EC 2.2.1.2). Catalysed by transaldolase: tal (K6958_03670), tal (K6958_14665).
Step 8: D-Erythrose 4-phosphate + D-Xylulose 5-phosphate <=> D-Fructose 6-phosphate + D-Glyceraldehyde 3-phosphate. D-Fructose 6-phosphate + D-Glyceraldehyde 3-phosphate <=> D-Erythrose 4-phosphate + D-Xylulose 5-phosphate (R01067, EC 2.2.1.1). Catalysed by transketolase: tkt.
Step 9: D-Fructose 6-phosphate <=> alpha-D-Glucose 6-phosphate. alpha-D-Glucose 6-phosphate <=> D-Fructose 6-phosphate (R13199, EC 5.3.1.9). Catalysed by glucose-6-phosphate isomerase: pgi (K6958_18645).
Step 10: alpha-D-Glucose 6-phosphate <=> beta-D-Glucose 6-phosphate (R02739, EC 5.1.3.15, 5.3.1.9). Catalysed by glucose-6-phosphate 1-epimerase: K6958_11475; glucose-6-phosphate isomerase: pgi.

Valine/isoleucine biosynthesis, pyruvate => valine / 2-oxobutanoate => isoleucine (module M00019, complete in this genome)
Step 1: Pyruvate <=> (S)-2-Acetolactate. (S)-2-Acetolactate + CO2 <=> 2 Pyruvate (R00226, EC 2.2.1.6). Catalysed by acetolactate synthase I/II/III large subunit: ilvI (K6958_03895), ilvG (K6958_19310), alsS (K6958_20080); acetolactate synthase I/III small subunit: ilvN (K6958_03900); acetolactate synthase II small subunit: ilvM (K6958_19305).
Step 2: (S)-2-Acetolactate <=> 3-Hydroxy-3-methyl-2-oxobutanoic acid (R05071, EC 1.1.1.86). Catalysed by ketol-acid reductoisomerase: ilvC (K6958_19280).
Step 3: 3-Hydroxy-3-methyl-2-oxobutanoic acid => (R)-2,3-Dihydroxy-3-methylbutanoate. (R)-2,3-Dihydroxy-3-methylbutanoate + NADP+ <=> 3-Hydroxy-3-methyl-2-oxobutanoic acid + NADPH + H+ (R04440, EC 1.1.1.86). Catalysed by ketol-acid reductoisomerase: ilvC.
Alternative to steps 2-3: (S)-2-Acetolactate => (R)-2,3-Dihydroxy-3-methylbutanoate. (R)-2,3-Dihydroxy-3-methylbutanoate + NADP+ <=> (S)-2-Acetolactate + NADPH + H+ (R04439, EC 1.1.1.86). Catalysed by ketol-acid reductoisomerase: ilvC.
Step 4: (R)-2,3-Dihydroxy-3-methylbutanoate <=> 3-Methyl-2-oxobutanoic acid. (R)-2,3-Dihydroxy-3-methylbutanoate <=> 3-Methyl-2-oxobutanoic acid + H2O (R04441, EC 4.2.1.9). Catalysed by dihydroxy-acid dehydratase: ilvD (K6958_19295).
Step 5: 3-Methyl-2-oxobutanoic acid <=> L-Valine. L-Valine + 2-Oxoglutarate <=> 3-Methyl-2-oxobutanoic acid + L-Glutamate (R01214, EC 2.6.1.42). Catalysed by branched-chain amino acid aminotransferase: ilvE (K6958_19300).
Step 6: New starting compound: 2-Oxobutanoate <=> (S)-2-Aceto-2-hydroxybutanoate. Pyruvate + 2-Oxobutanoate <=> (S)-2-Aceto-2-hydroxybutanoate + CO2 (R08648, EC 2.2.1.6). Catalysed by acetolactate synthase I/II/III large subunit: ilvI, ilvG, alsS; acetolactate synthase I/III small subunit: ilvN; acetolactate synthase II small subunit: ilvM.
Step 7: (S)-2-Aceto-2-hydroxybutanoate <=> (R)-3-Hydroxy-3-methyl-2-oxopentanoate (R05069, EC 1.1.1.86). Catalysed by ketol-acid reductoisomerase: ilvC.
Step 8: (R)-3-Hydroxy-3-methyl-2-oxopentanoate => (R)-2,3-Dihydroxy-3-methylpentanoate. (R)-2,3-Dihydroxy-3-methylpentanoate + NADP+ <=> (R)-3-Hydroxy-3-methyl-2-oxopentanoate + NADPH + H+ (R05068, EC 1.1.1.86). Catalysed by ketol-acid reductoisomerase: ilvC.
Step 9: (R)-2,3-Dihydroxy-3-methylpentanoate <=> (S)-3-Methyl-2-oxopentanoic acid. (R)-2,3-Dihydroxy-3-methylpentanoate <=> (S)-3-Methyl-2-oxopentanoic acid + H2O (R05070, EC 4.2.1.9). Catalysed by dihydroxy-acid dehydratase: ilvD.
Step 10: (S)-3-Methyl-2-oxopentanoic acid <=> L-Isoleucine. L-Isoleucine + 2-Oxoglutarate <=> (S)-3-Methyl-2-oxopentanoic acid + L-Glutamate (R02199, EC 2.6.1.42). Catalysed by branched-chain amino acid aminotransferase: ilvE.

Methionine salvage pathway (module M00034, complete in this genome)
Step 1: L-Methionine <=> S-Adenosyl-L-methionine. Orthophosphate + Diphosphate + S-Adenosyl-L-methionine <=> ATP + L-Methionine + H2O (R00177, EC 2.5.1.6). Catalysed by S-adenosylmethionine synthetase: metK (K6958_16940).
Step 2: S-Adenosyl-L-methionine <=> S-Adenosylmethioninamine. S-Adenosyl-L-methionine + H+ <=> S-Adenosylmethioninamine + CO2 (R00178, EC 4.1.1.50). Catalysed by S-adenosylmethionine decarboxylase: speD (K6958_04190).
Step 3: S-Adenosylmethioninamine <=> 5'-Methylthioadenosine. S-Adenosylmethioninamine + Putrescine <=> 5'-Methylthioadenosine + Spermidine (R01920, EC 2.5.1.16). Catalysed by spermidine synthase: speE (K6958_04195).
Step 4: 5'-Methylthioadenosine <=> 5-Methylthio-D-ribose. 5'-Methylthioadenosine + H2O <=> Adenine + 5-Methylthio-D-ribose (R01401, EC 3.2.2.9). Catalysed by adenosylhomocysteine nucleosidase: mtnN (K6958_04365).
Step 5: 5-Methylthio-D-ribose <=> S-Methyl-5-thio-D-ribose 1-phosphate. ATP + 5-Methylthio-D-ribose <=> ADP + S-Methyl-5-thio-D-ribose 1-phosphate (R04143, EC 2.7.1.100). Catalysed by 5-methylthioribose kinase: mtnK (K6958_04775).
Alternative to steps 4-5: 5'-Methylthioadenosine <=> S-Methyl-5-thio-D-ribose 1-phosphate. 5'-Methylthioadenosine + Orthophosphate <=> Adenine + S-Methyl-5-thio-D-ribose 1-phosphate (R01402, EC 2.4.2.28). Catalysed by purine-nucleoside/S-methyl-5'-thioadenosine phosphorylase / adenosine deaminase: pgeF (K6958_16090), K6958_17590.
Step 6: S-Methyl-5-thio-D-ribose 1-phosphate <=> S-Methyl-5-thio-D-ribulose 1-phosphate (R04420, EC 5.3.1.23). Catalysed by methylthioribose-1-phosphate isomerase: mtnA (K6958_04770).
Step 7: S-Methyl-5-thio-D-ribulose 1-phosphate <=> 2,3-Diketo-5-methylthiopentyl-1-phosphate. S-Methyl-5-thio-D-ribulose 1-phosphate <=> 2,3-Diketo-5-methylthiopentyl-1-phosphate + H2O (R07392, EC 4.2.1.109). Catalysed by methylthioribulose-1-phosphate dehydratase: K6958_04755.
Step 8: 2,3-Diketo-5-methylthiopentyl-1-phosphate <=> 2-Hydroxy-3-keto-5-methylthiopentenyl-1-phosphate. Reaction R07393.
Step 9: 2-Hydroxy-3-keto-5-methylthiopentenyl-1-phosphate <=> 1,2-Dihydroxy-5-(methylthio)pent-1-en-3-one. Reaction R07394.
Alternative to steps 8-9: 2,3-Diketo-5-methylthiopentyl-1-phosphate <=> 1,2-Dihydroxy-5-(methylthio)pent-1-en-3-one. 2,3-Diketo-5-methylthiopentyl-1-phosphate + H2O <=> 1,2-Dihydroxy-5-(methylthio)pent-1-en-3-one + Orthophosphate (R07395, EC 3.1.3.77). Catalysed by enolase-phosphatase E1: mtnC (K6958_04760).
Step 10: 1,2-Dihydroxy-5-(methylthio)pent-1-en-3-one <=> 4-Methylthio-2-oxobutanoic acid. 1,2-Dihydroxy-5-(methylthio)pent-1-en-3-one + Oxygen <=> 4-Methylthio-2-oxobutanoic acid + Formate (R07364, EC 1.13.11.54). Catalysed by 1,2-dihydroxy-3-keto-5-methylthiopentene dioxygenase: K6958_04765.
Step 11: 4-Methylthio-2-oxobutanoic acid <=> L-Methionine. 4-Methylthio-2-oxobutanoic acid + L-Glutamate <=> L-Methionine + 2-Oxoglutarate (R07396, EC 2.6.1.57). Catalysed by aromatic-amino-acid transaminase: K6958_18520.

Heme biosynthesis, plants and bacteria, glutamate => heme (module M00121, complete in this genome)
Step 1: L-Glutamate <=> L-Glutamyl-tRNA(Glu). tRNA(Glu) + L-Glutamate + ATP <=> L-Glutamyl-tRNA(Glu) + Diphosphate + AMP (R05578, EC 6.1.1.17). Catalysed by glutamyl-tRNA synthetase: gltX (K6958_14455).
Step 2: L-Glutamyl-tRNA(Glu) <=> (S)-4-Amino-5-oxopentanoate. L-Glutamyl-tRNA(Glu) + NADPH + H+ <=> (S)-4-Amino-5-oxopentanoate + tRNA(Glu) + NADP+ (R04109, EC 1.2.1.70). Catalysed by glutamyl-tRNA reductase: hemA (K6958_09505).
Step 3: (S)-4-Amino-5-oxopentanoate <=> 5-Aminolevulinate. 5-Aminolevulinate <=> (S)-4-Amino-5-oxopentanoate (R02272, EC 5.4.3.8). Catalysed by glutamate-1-semialdehyde 2,1-aminomutase: hemL (K6958_04340).
Step 4: 5-Aminolevulinate <=> Porphobilinogen. 2 5-Aminolevulinate <=> Porphobilinogen + 2 H2O (R00036, EC 4.2.1.24). Catalysed by porphobilinogen synthase: hemB (K6958_01150).
Step 5: Porphobilinogen <=> Hydroxymethylbilane. 4 Porphobilinogen + H2O <=> Hydroxymethylbilane + 4 Ammonia (R00084, EC 2.5.1.61). Catalysed by hydroxymethylbilane synthase: hemC (K6958_19150).
Step 6: Hydroxymethylbilane <=> Uroporphyrinogen III. Hydroxymethylbilane <=> Uroporphyrinogen III + H2O (R03165, EC 4.2.1.75). Catalysed by uroporphyrinogen-III synthase: hemD (K6958_19155).
Step 7: Uroporphyrinogen III <=> Coproporphyrinogen III. Uroporphyrinogen III <=> Coproporphyrinogen III + 4 CO2 (R03197, EC 4.1.1.37). Catalysed by uroporphyrinogen decarboxylase: hemE (K6958_18730).
Step 8: Coproporphyrinogen III <=> Protoporphyrinogen IX. Coproporphyrinogen III + Oxygen <=> Protoporphyrinogen IX + 2 CO2 + 2 H2O (R03220, EC 1.3.3.3). Catalysed by coproporphyrinogen III oxidase: hemF (K6958_14655). Alternatively: Coproporphyrinogen III + 2 S-Adenosyl-L-methionine <=> Protoporphyrinogen IX + 2 CO2 + 2 L-Methionine + 2 5'-Deoxyadenosine (R06895, EC 1.3.98.3). Catalysed by oxygen-independent coproporphyrinogen III oxidase: hemN (K6958_19975).
Step 9: Protoporphyrinogen IX <=> Protoporphyrin. Protoporphyrinogen IX + 3 Quinone <=> Protoporphyrin + 3 Hydroquinone (R09489, EC 1.3.5.3). Catalysed by menaquinone-dependent protoporphyrinogen oxidase: hemG (K6958_18900).
Step 10: Protoporphyrin <=> Heme. Protoporphyrin + Fe2+ <=> Heme + 2 H+ (R00310, EC 4.98.1.1). Catalysed by protoporphyrin/coproporphyrin ferrochelatase: hemH (K6958_06105).

Histidine biosynthesis, PRPP => histidine (module M00026, complete in this genome)
Step 1: 5-Phospho-alpha-D-ribose 1-diphosphate <=> 1-(5-Phospho-D-ribosyl)-ATP. 1-(5-Phospho-D-ribosyl)-ATP + Diphosphate <=> ATP + 5-Phospho-alpha-D-ribose 1-diphosphate (R01071, EC 2.4.2.17). Catalysed by ATP phosphoribosyltransferase: hisG (K6958_13060).
Step 2: 1-(5-Phospho-D-ribosyl)-ATP <=> Phosphoribosyl-AMP. 1-(5-Phospho-D-ribosyl)-ATP + H2O <=> Phosphoribosyl-AMP + Diphosphate (R04035, EC 3.6.1.31). Catalysed by phosphoribosyl-AMP cyclohydrolase / phosphoribosyl-ATP pyrophosphohydrolase: hisIE (K6958_13095).
Step 3: Phosphoribosyl-AMP <=> 5-(5-Phospho-D-ribosylaminoformimino)-1-(5-phosphoribosyl)-imidazole-4-carboxamide. Phosphoribosyl-AMP + H2O <=> 5-(5-Phospho-D-ribosylaminoformimino)-1-(5-phosphoribosyl)-imidazole-4-carboxamide (R04037, EC 3.5.4.19). Catalysed by phosphoribosyl-AMP cyclohydrolase / phosphoribosyl-ATP pyrophosphohydrolase: hisIE.
Step 4: 5-(5-Phospho-D-ribosylaminoformimino)-1-(5-phosphoribosyl)-imidazole-4-carboxamide <=> N-(5'-Phospho-D-1'-ribulosylformimino)-5-amino-1-(5''-phospho-D-ribosyl)-4-imidazolecarboxamide (R04640, EC 5.3.1.16). Catalysed by phosphoribosylformimino-5-aminoimidazole carboxamide ribotide isomerase: hisA (K6958_13085).
Step 5: N-(5'-Phospho-D-1'-ribulosylformimino)-5-amino-1-(5''-phospho-D-ribosyl)-4-imidazolecarboxamide <=> D-erythro-1-(Imidazol-4-yl)glycerol 3-phosphate. N-(5'-Phospho-D-1'-ribulosylformimino)-5-amino-1-(5''-phospho-D-ribosyl)-4-imidazolecarboxamide + L-Glutamine <=> D-erythro-1-(Imidazol-4-yl)glycerol 3-phosphate + 1-(5'-Phosphoribosyl)-5-amino-4-imidazolecarboxamide + L-Glutamate (R04558, EC 4.3.2.10). Catalysed by imidazole glycerol-phosphate synthase subunit HisF: hisF (K6958_13090); imidazole glycerol-phosphate synthase subunit HisH: hisH (K6958_13080).
Step 6: D-erythro-1-(Imidazol-4-yl)glycerol 3-phosphate <=> 3-(Imidazol-4-yl)-2-oxopropyl phosphate. D-erythro-1-(Imidazol-4-yl)glycerol 3-phosphate <=> 3-(Imidazol-4-yl)-2-oxopropyl phosphate + H2O (R03457, EC 4.2.1.19). Catalysed by imidazoleglycerol-phosphate dehydratase / histidinol-phosphatase: hisB (K6958_13075).
Step 7: 3-(Imidazol-4-yl)-2-oxopropyl phosphate <=> L-Histidinol phosphate. L-Histidinol phosphate + 2-Oxoglutarate <=> 3-(Imidazol-4-yl)-2-oxopropyl phosphate + L-Glutamate (R03243, EC 2.6.1.9). Catalysed by histidinol-phosphate aminotransferase: hisC (K6958_13070).
Step 8: L-Histidinol phosphate <=> L-Histidinol. L-Histidinol phosphate + H2O <=> L-Histidinol + Orthophosphate (R03013, EC 3.1.3.15). Catalysed by imidazoleglycerol-phosphate dehydratase / histidinol-phosphatase: hisB.
Step 9: L-Histidinol <=> L-Histidinal. L-Histidinol + NAD+ <=> L-Histidinal + NADH + H+ (R03012, EC 1.1.1.23). Catalysed by histidinol dehydrogenase: hisD (K6958_13065).
Step 10: L-Histidinal <=> L-Histidine. L-Histidinal + H2O + NAD+ <=> L-Histidine + NADH + H+ (R01163, EC 1.1.1.23). Catalysed by histidinol dehydrogenase: hisD.

KDO2-lipid A biosynthesis, Raetz pathway, LpxL-LpxM type (module M00060, complete in this genome)
Step 1: UDP-N-acetyl-alpha-D-glucosamine <=> UDP-3-O-(3-hydroxytetradecanoyl)-N-acetylglucosamine. (3R)-3-Hydroxytetradecanoyl-[acyl-carrier protein] + UDP-N-acetyl-alpha-D-glucosamine <=> Acyl-carrier protein + UDP-3-O-(3-hydroxytetradecanoyl)-N-acetylglucosamine (R04567, EC 2.3.1.129). Catalysed by UDP-N-acetylglucosamine acyltransferase: lpxA (K6958_04465).
Step 2: UDP-3-O-(3-hydroxytetradecanoyl)-N-acetylglucosamine <=> UDP-3-O-(3-hydroxytetradecanoyl)-D-glucosamine. UDP-3-O-(3-hydroxytetradecanoyl)-N-acetylglucosamine + H2O <=> UDP-3-O-(3-hydroxytetradecanoyl)-D-glucosamine + Acetate (R04587, EC 3.5.1.108). Catalysed by UDP-3-O-[3-hydroxymyristoyl] N-acetylglucosamine deacetylase: lpxC (K6958_03985).
Step 3: UDP-3-O-(3-hydroxytetradecanoyl)-D-glucosamine <=> UDP-2,3-bis(3-hydroxytetradecanoyl)glucosamine. UDP-3-O-(3-hydroxytetradecanoyl)-D-glucosamine + (3R)-3-Hydroxytetradecanoyl-[acyl-carrier protein] <=> UDP-2,3-bis(3-hydroxytetradecanoyl)glucosamine + Acyl-carrier protein (R04550, EC 2.3.1.191). Catalysed by UDP-3-O-[3-hydroxymyristoyl] glucosamine N-acyltransferase: lpxD (K6958_04455).
Step 4: UDP-2,3-bis(3-hydroxytetradecanoyl)glucosamine <=> Lipid X. UDP-2,3-bis(3-hydroxytetradecanoyl)glucosamine + H2O <=> UMP + Lipid X (R04549, EC 3.6.1.54). Catalysed by UDP-2,3-diacylglucosamine hydrolase: lpxH (K6958_06200).
Step 5: UDP-2,3-bis(3-hydroxytetradecanoyl)glucosamine + Lipid X <=> Lipid A disaccharide. UDP-2,3-bis(3-hydroxytetradecanoyl)glucosamine + Lipid X <=> UDP + Lipid A disaccharide (R04606, EC 2.4.1.182). Catalysed by lipid-A-disaccharide synthase: lpxB (K6958_04470).
Step 6: Lipid A disaccharide <=> 2,3,2'3'-Tetrakis(3-hydroxytetradecanoyl)-D-glucosaminyl-1,6-beta-D-glucosamine 1,4'-bisphosphate. ATP + Lipid A disaccharide <=> ADP + 2,3,2'3'-Tetrakis(3-hydroxytetradecanoyl)-D-glucosaminyl-1,6-beta-D-glucosamine 1,4'-bisphosphate (R04657, EC 2.7.1.130). Catalysed by tetraacyldisaccharide 4'-kinase: lpxK (K6958_07845).
Step 7: 2,3,2'3'-Tetrakis(3-hydroxytetradecanoyl)-D-glucosaminyl-1,6-beta-D-glucosamine 1,4'-bisphosphate <=> 3-Deoxy-D-manno-octulosonyl-lipid IV(A). 2,3,2'3'-Tetrakis(3-hydroxytetradecanoyl)-D-glucosaminyl-1,6-beta-D-glucosamine 1,4'-bisphosphate + CMP-3-deoxy-D-manno-octulosonate <=> 3-Deoxy-D-manno-octulosonyl-lipid IV(A) + CMP (R04658, EC 2.4.99.12). Catalysed by 3-deoxy-D-manno-octulosonic-acid transferase: waaA (K6958_19730).
Step 8: 3-Deoxy-D-manno-octulosonyl-lipid IV(A) <=> KDO2-lipid IVA. 3-Deoxy-D-manno-octulosonyl-lipid IV(A) + CMP-3-deoxy-D-manno-octulosonate <=> KDO2-lipid IVA + CMP (R05074, EC 2.4.99.13). Catalysed by 3-deoxy-D-manno-octulosonic-acid transferase: waaA.
Step 9: KDO2-lipid IVA <=> Lauroyl-KDO2-lipid IV(A). Dodecanoyl-[acyl-carrier protein] + KDO2-lipid IVA <=> Lauroyl-KDO2-lipid IV(A) + Acyl-carrier protein (R05146, EC 2.3.1.241). Catalysed by Kdo2-lipid IVA lauroyltransferase/acyltransferase: K6958_08400.
Step 10: Lauroyl-KDO2-lipid IV(A) <=> KDO2-lipid A. Tetradecanoyl-[acp] + Lauroyl-KDO2-lipid IV(A) <=> KDO2-lipid A + Acyl-carrier protein (R05075, EC 2.3.1.243). Catalysed by lauroyl-Kdo2-lipid IVA myristoyltransferase: lpxM (K6958_11980).

Glycolysis (Embden-Meyerhof pathway), glucose => pyruvate (module M00001, complete in this genome)
Step 1: alpha-D-Glucose <=> alpha-D-Glucose 6-phosphate. ATP + alpha-D-Glucose <=> ADP + alpha-D-Glucose 6-phosphate (R01786, EC 2.7.1.2). Catalysed by glucokinase: glk (K6958_14405).
Step 2: alpha-D-Glucose 6-phosphate <=> D-Fructose 6-phosphate. Reaction R13199 (pgi), as in step 9 of module M00004.
Step 3: D-Fructose 6-phosphate <=> D-Fructose 1,6-bisphosphate. ATP + D-Fructose 6-phosphate <=> ADP + D-Fructose 1,6-bisphosphate (R00756, EC 2.7.1.11). Catalysed by 6-phosphofructokinase 1: pfkA (K6958_19590).
Step 4: D-Fructose 1,6-bisphosphate <=> Glycerone phosphate + D-Glyceraldehyde 3-phosphate (R01068, EC 4.1.2.13). Catalysed by fructose-bisphosphate aldolase, class II: fbaA (K6958_16900).
Step 5: Glycerone phosphate <=> D-Glyceraldehyde 3-phosphate. D-Glyceraldehyde 3-phosphate <=> Glycerone phosphate (R01015, EC 5.3.1.1). Catalysed by triosephosphate isomerase (TIM): tpiA (K6958_19575).
Step 6: D-Glyceraldehyde 3-phosphate <=> 3-Phospho-D-glyceroyl phosphate. D-Glyceraldehyde 3-phosphate + Orthophosphate + NAD+ <=> 3-Phospho-D-glyceroyl phosphate + NADH + H+ (R01061, EC 1.2.1.12). Catalysed by glyceraldehyde 3-phosphate dehydrogenase (phosphorylating): gapA (K6958_11470).
Step 7: 3-Phospho-D-glyceroyl phosphate <=> 3-Phospho-D-glycerate. ATP + 3-Phospho-D-glycerate <=> ADP + 3-Phospho-D-glyceroyl phosphate (R01512, EC 2.7.2.3). Catalysed by phosphoglycerate kinase: pgk (K6958_16905).
Step 8: 3-Phospho-D-glycerate <=> 2-Phospho-D-glycerate. 2-Phospho-D-glycerate <=> 3-Phospho-D-glycerate (R01518, EC 5.4.2.11). Catalysed by 2,3-bisphosphoglycerate-dependent phosphoglycerate mutase: gpmA (K6958_07000); 2,3-bisphosphoglycerate-dependent phosphoglycerate mutase: gpmB (K6958_03620).
Step 9: 2-Phospho-D-glycerate <=> Phosphoenolpyruvate. 2-Phospho-D-glycerate <=> Phosphoenolpyruvate + H2O (R00658, EC 4.2.1.11). Catalysed by enolase 1/2/3: eno (K6958_16365).
Step 10: Phosphoenolpyruvate <=> Pyruvate. ATP + Pyruvate <=> ADP + Phosphoenolpyruvate (R00200, EC 2.7.1.40). Catalysed by pyruvate kinase: pykF (K6958_09970), pyk (K6958_11955).

Lysine biosynthesis, succinyl-DAP pathway, aspartate => lysine (module M00016, complete in this genome)
Step 1: L-Aspartate <=> 4-Phospho-L-aspartate. ATP + L-Aspartate <=> ADP + 4-Phospho-L-aspartate (R00480, EC 2.7.2.4). Catalysed by aspartate kinase: lysC (K6958_05220), lysC (K6958_18655); bifunctional aspartokinase / homoserine dehydrogenase 1: thrA (K6958_03650); bifunctional aspartokinase / homoserine dehydrogenase 2: K6958_19480.
Step 2: 4-Phospho-L-aspartate <=> L-Aspartate 4-semialdehyde. L-Aspartate 4-semialdehyde + Orthophosphate + NADP+ <=> 4-Phospho-L-aspartate + NADPH + H+ (R02291, EC 1.2.1.11). Catalysed by aspartate-semialdehyde dehydrogenase: asd (K6958_01410).
Step 3: L-Aspartate 4-semialdehyde <=> (2S,4S)-4-Hydroxy-2,3,4,5-tetrahydrodipicolinate. L-Aspartate 4-semialdehyde + Pyruvate <=> (2S,4S)-4-Hydroxy-2,3,4,5-tetrahydrodipicolinate + H2O (R10147, EC 4.3.3.7). Catalysed by 4-hydroxy-tetrahydrodipicolinate synthase: K6958_04165, dapA (K6958_14875).
Step 4: (2S,4S)-4-Hydroxy-2,3,4,5-tetrahydrodipicolinate <=> 2,3,4,5-Tetrahydrodipicolinate. 2,3,4,5-Tetrahydrodipicolinate + NAD+ + H2O <=> (2S,4S)-4-Hydroxy-2,3,4,5-tetrahydrodipicolinate + NADH + H+ (R04198, EC 1.17.1.8). Catalysed by 4-hydroxy-tetrahydrodipicolinate reductase: dapB (K6958_03750). Alternatively: 2,3,4,5-Tetrahydrodipicolinate + NADP+ + H2O <=> (2S,4S)-4-Hydroxy-2,3,4,5-tetrahydrodipicolinate + NADPH + H+ (R04199, EC 1.17.1.8). Catalysed by 4-hydroxy-tetrahydrodipicolinate reductase: dapB.
Step 5: 2,3,4,5-Tetrahydrodipicolinate <=> N-Succinyl-2-L-amino-6-oxoheptanedioate. Succinyl-CoA + 2,3,4,5-Tetrahydrodipicolinate + H2O <=> CoA + N-Succinyl-2-L-amino-6-oxoheptanedioate (R04365, EC 2.3.1.117). Catalysed by 2,3,4,5-tetrahydropyridine-2,6-dicarboxylate N-succinyltransferase: dapD (K6958_04390).
Step 6: N-Succinyl-2-L-amino-6-oxoheptanedioate <=> N-Succinyl-LL-2,6-diaminoheptanedioate. N-Succinyl-LL-2,6-diaminoheptanedioate + 2-Oxoglutarate <=> N-Succinyl-2-L-amino-6-oxoheptanedioate + L-Glutamate (R04475, EC 2.6.1.17). Catalysed by acetylornithine/N-succinyldiaminopimelate aminotransferase: K6958_01805.
Step 7: N-Succinyl-LL-2,6-diaminoheptanedioate <=> LL-2,6-Diaminoheptanedioate. N-Succinyl-LL-2,6-diaminoheptanedioate + H2O <=> Succinate + LL-2,6-Diaminoheptanedioate (R02734, EC 3.5.1.18). Catalysed by succinyl-diaminopimelate desuccinylase: dapE (K6958_14840).
Step 8: LL-2,6-Diaminoheptanedioate <=> meso-2,6-Diaminoheptanedioate (R02735, EC 5.1.1.7). Catalysed by diaminopimelate epimerase: dapF (K6958_19100).
Step 9: meso-2,6-Diaminoheptanedioate <=> L-Lysine. meso-2,6-Diaminoheptanedioate <=> L-Lysine + CO2 (R00451, EC 4.1.1.20). Catalysed by diaminopimelate decarboxylase: lysA (K6958_16715).

Methionine biosynthesis, aspartate => homoserine => methionine (module M00017, complete in this genome)
Step 1: L-Aspartate <=> 4-Phospho-L-aspartate. Reaction R00480 (lysC, thrA, K6958_19480), as in step 1 of module M00016.
Step 2: 4-Phospho-L-aspartate <=> L-Aspartate 4-semialdehyde. Reaction R02291 (asd), as in step 2 of module M00016.
Step 3: L-Aspartate 4-semialdehyde <=> L-Homoserine. L-Homoserine + NAD+ <=> L-Aspartate 4-semialdehyde + NADH + H+ (R01773, EC 1.1.1.3). Catalysed by bifunctional aspartokinase / homoserine dehydrogenase 1: thrA; bifunctional aspartokinase / homoserine dehydrogenase 2: K6958_19480. Alternatively: L-Homoserine + NADP+ <=> L-Aspartate 4-semialdehyde + NADPH + H+ (R01775, EC 1.1.1.3). Catalysed by bifunctional aspartokinase / homoserine dehydrogenase 1: thrA; bifunctional aspartokinase / homoserine dehydrogenase 2: K6958_19480.
Step 4: L-Homoserine <=> O-Succinyl-L-homoserine. Succinyl-CoA + L-Homoserine <=> CoA + O-Succinyl-L-homoserine (R01777, EC 2.3.1.46). Catalysed by homoserine O-succinyltransferase/O-acetyltransferase: metA (K6958_18675).
Step 5: O-Succinyl-L-homoserine <=> L-Cystathionine. O-Succinyl-L-homoserine + L-Cysteine <=> L-Cystathionine + Succinate (R03260, EC 2.5.1.48). Catalysed by cystathionine gamma-synthase: metB (K6958_19485).
Step 6: From the product of step 3: L-Homoserine <=> O-Phospho-L-homoserine. ATP + L-Homoserine <=> ADP + O-Phospho-L-homoserine (R01771, EC 2.7.1.39). Catalysed by homoserine kinase: thrB (K6958_03655).
Step 7: O-Phospho-L-homoserine <=> L-Cystathionine. Reaction R13363.
Step 8: L-Cystathionine <=> L-Homocysteine. L-Cystathionine + H2O <=> L-Homocysteine + Ammonia + Pyruvate (R01286, EC 4.4.1.13). Catalysed by cysteine-S-conjugate beta-lyase: metC (K6958_17330); cysteine-S-conjugate beta-lyase: K6958_12115.
Step 9: L-Homocysteine <=> L-Methionine. 5-Methyltetrahydrofolate + L-Homocysteine <=> Tetrahydrofolate + L-Methionine (R00946, EC 2.1.1.13). Catalysed by 5-methyltetrahydrofolate--homocysteine methyltransferase: metH (K6958_18670). Alternatively: 5-Methyltetrahydropteroyltri-L-glutamate + L-Homocysteine <=> Tetrahydropteroyltri-L-glutamate + L-Methionine (R04405, EC 2.1.1.14). Catalysed by 5-methyltetrahydropteroyltriglutamate--homocysteine methyltransferase: metE (K6958_19000).

Pimeloyl-ACP biosynthesis, BioC-BioH pathway, malonyl-ACP => pimeloyl-ACP (module M00572, complete in this genome)
Step 1: Malonyl-[acyl-carrier protein] <=> Malonyl-[acp] methyl ester. S-Adenosyl-L-methionine + Malonyl-[acyl-carrier protein] <=> S-Adenosyl-L-homocysteine + Malonyl-[acp] methyl ester (R09543, EC 2.1.1.197). Catalysed by malonyl-CoA O-methyltransferase: bioC (K6958_07100).
Step 2: Malonyl-[acp] methyl ester <=> 3-Ketoglutaryl-[acp] methyl ester. Malonyl-[acp] methyl ester + Malonyl-[acyl-carrier protein] <=> 3-Ketoglutaryl-[acp] methyl ester + CO2 + Acyl-carrier protein (R10115, EC 2.3.1.179, 2.3.1.41). Catalysed by 3-oxoacyl-[acyl-carrier-protein] synthase I: K6958_00435, fabB; 3-oxoacyl-[acyl-carrier-protein] synthase II: K6958_00450, fabF.
Step 3: 3-Ketoglutaryl-[acp] methyl ester <=> 3-Hydroxyglutaryl-[acp] methyl ester. 3-Ketoglutaryl-[acp] methyl ester + NADPH + H+ <=> 3-Hydroxyglutaryl-[acp] methyl ester + NADP+ (R10116, EC 1.1.1.100). Catalysed by 3-oxoacyl-[acyl-carrier protein] reductase: K6958_00445, fabG.
Step 4: 3-Hydroxyglutaryl-[acp] methyl ester <=> Enoylglutaryl-[acp] methyl ester. 3-Hydroxyglutaryl-[acp] methyl ester <=> Enoylglutaryl-[acp] methyl ester + H2O (R10117, EC 4.2.1.59). Catalysed by 3-hydroxyacyl-[acyl-carrier-protein] dehydratase: fabZ.
Step 5: Enoylglutaryl-[acp] methyl ester <=> Glutaryl-[acp] methyl ester. Enoylglutaryl-[acp] methyl ester + NADPH + H+ <=> Glutaryl-[acp] methyl ester + NADP+ (R10118, EC 1.3.1.10). Catalysed by enoyl-[acyl-carrier protein] reductase I: fabI.
Step 6: Glutaryl-[acp] methyl ester <=> 3-Ketopimeloyl-[acp] methyl ester. Glutaryl-[acp] methyl ester + Malonyl-[acyl-carrier protein] <=> 3-Ketopimeloyl-[acp] methyl ester + CO2 + Acyl-carrier protein (R10119, EC 2.3.1.179, 2.3.1.41). Catalysed by 3-oxoacyl-[acyl-carrier-protein] synthase I: K6958_00435, fabB; 3-oxoacyl-[acyl-carrier-protein] synthase II: K6958_00450, fabF.
Step 7: 3-Ketopimeloyl-[acp] methyl ester <=> 3-Hydroxypimeloyl-[acp] methyl ester. 3-Ketopimeloyl-[acp] methyl ester + NADPH + H+ <=> 3-Hydroxypimeloyl-[acp] methyl ester + NADP+ (R10120, EC 1.1.1.100). Catalysed by 3-oxoacyl-[acyl-carrier protein] reductase: K6958_00445, fabG.
Step 8: 3-Hydroxypimeloyl-[acp] methyl ester <=> Enoylpimeloyl-[acp] methyl ester. 3-Hydroxypimeloyl-[acp] methyl ester <=> Enoylpimeloyl-[acp] methyl ester + H2O (R10121, EC 4.2.1.59). Catalysed by 3-hydroxyacyl-[acyl-carrier-protein] dehydratase: fabZ.
Step 9: Enoylpimeloyl-[acp] methyl ester <=> Pimeloyl-[acyl-carrier protein] methyl ester. Enoylpimeloyl-[acp] methyl ester + NADPH + H+ <=> Pimeloyl-[acyl-carrier protein] methyl ester + NADP+ (R10122, EC 1.3.1.10). Catalysed by enoyl-[acyl-carrier protein] reductase I: fabI.
